One subsystem of AGORA2 Pseudomonas monteilii QM, a genome-scale metabolic model of Pseudomonas monteilii QM, version 2.01: 11 reactions and 19 genes.
Reactions are grouped by the subsystem they have in other AGORA2 strains.

- 2 ATP + L-glutamine + H2O + Bicarbonate -> 2 ADP + Carbamoyl phosphate + L-glutamate + 2 H+ + phosphate in the cytoplasm. Carbamoyl-Phosphate Synthase (Glutamine-Hydrolysing) (EC 6.3.5.5), encoded by 1123524.3.peg.1070 or 1123524.3.peg.1071.
- L-aspartate + Carbamoyl phosphate -> N-Carbamoyl-L-aspartate + H+ + phosphate in the cytoplasm. aspartate carbamoyltransferase (EC 2.1.3.2), encoded by 1123524.3.peg.1421.
- (S)-dihydroorotate + H2O <-> N-Carbamoyl-L-aspartate + H+ in the cytoplasm. Dihydroorotase (EC 3.5.2.3), encoded by 1123524.3.peg.1422 or 1123524.3.peg.2915.
- ATP + L-glutamine + H2O + UTP -> ADP + CTP + L-glutamate + 2 H+ + phosphate in the cytoplasm. CTP Synthase (Glutamine) (EC 6.3.4.2), encoded by 1123524.3.peg.2000.
- (S)-dihydroorotate + Ubiquinone-8 -> Orotate + Ubiquinol-8 in the cytoplasm. dihydoorotic acid dehydrogenase (quinone8) (EC 1.3.5.2), encoded by g.24403.CDS.4151.
- Orotate + 5-Phospho-alpha-D-ribose 1-diphosphate -> Orotidine 5-phosphate + Diphosphate in the cytoplasm. Orotidine-5-phosphate pyrophosphate phosphoribosyltransferase (EC 2.4.2.10), encoded by 1123524.3.peg.1754.
- H+ + Orotidine 5-phosphate -> CO2 + UMP in the cytoplasm. Orotidine-5-Phosphate Decarboxylase (EC 4.1.1.23), encoded by 1123524.3.peg.4319.
- (S)-dihydroorotate + Menaquinone 8 -> Menaquinol 8 + Orotate in the cytoplasm. dihydroorotic acid (menaquinone-8) (EC 1.3.5.2), encoded by g.24403.CDS.4151.
- (S)-dihydroorotate + Fumarate -> Orotate + Succinate in the cytoplasm. Fumarate dependent DHORD (EC 1.3.98.1), encoded by 1123524.3.peg.4109.
- GTP + Thymidine -> dTMP + GDP + H+ in the cytoplasm. thymidine kinase GTPThymidine (EC 2.7.1.21), no gene assigned.
- alpha-D-Ribose 5-phosphate + uracil <-> H2O + Pseudouridine 5-phosphate in the cytoplasm. yUMP synthetase (EC 4.2.1.70), encoded by ((g.24403.CDS.4220 or g.24403.CDS.346) and g.24403.CDS.1731) or (g.24403.CDS.242 and g.24403.CDS.4076 and g.24403.CDS.1579 and g.24403.CDS.2359 and g.24403.CDS.2842 and g.24403.CDS.4011).

Genes: 1123524.3.peg.1421, 1123524.3.peg.1070, 1123524.3.peg.1071, 1123524.3.peg.2000, g.24403.CDS.4151, 1123524.3.peg.4109, 1123524.3.peg.1422, 1123524.3.peg.2915, 1123524.3.peg.4319, 1123524.3.peg.1754, g.24403.CDS.4220, g.24403.CDS.346, g.24403.CDS.1731, g.24403.CDS.242, g.24403.CDS.4076, g.24403.CDS.1579, g.24403.CDS.2359, g.24403.CDS.2842, g.24403.CDS.4011

Subsystem: Pyrimidine synthesis